10-cis-heptadecenoyl-CoA degradation (yeast) in an organism or community that the file does not name
Subsystem of filtered-Reactions.tbl (DriesClose/Validation-PaRMMoSaHN), a genome-scale metabolic model of an organism or community that the file does not name. It holds 19 reactions and 2 genes.

1. Succinyl-CoA:acetyl-CoA C-acyltransferase, EC 2.3.1.9, 2.3.1.16
   CoA + 3-Oxoadipyl-CoA → Acetyl-CoA + Succinyl-CoA  (cytosol)
   Genes: KDHFCO_04870 or KDHFCO_10185
   KEGG R00829; MetaNetX MNXR94967

2. acetyl-CoA:propanoyl-CoA 2-C-acetyltransferase, EC 2.3.1.9, 2.3.1.16
   Acetyl-CoA + Propionyl-CoA ⇌ CoA + 2-Methylacetoacetyl-CoA  (cytosol)
   Genes: KDHFCO_04870 or KDHFCO_10185
   KEGG R00927; MetaNetX MNXR95195

3. butanoyl-CoA:acetyl-CoA C-butanoyltransferase, EC 2.3.1.9, 2.3.1.16
   Acetyl-CoA + Butyryl-CoA ⇌ CoA + 3-Oxohexanoyl-CoA  (cytosol)
   Genes: KDHFCO_04870 or KDHFCO_10185
   KEGG R01177; MetaNetX MNXR95196

4. Octanoyl-CoA:acetyl-CoA C-acyltransferase, EC 2.3.1.9, 2.3.1.16
   Acetyl-CoA + Octanoyl-CoA ⇌ CoA + 3-Oxodecanoyl-CoA  (cytosol)
   Genes: KDHFCO_04870 or KDHFCO_10185
   KEGG R03778; MetaNetX MNXR95198

5. myristoyl-CoA:acetylCoA C-myristoyltransferase, EC 2.3.1.9, 2.3.1.16
   Acetyl-CoA + Myristoyl-CoA ⇌ CoA + 3-Oxopalmitoyl-CoA  (cytosol)
   Genes: KDHFCO_04870 or KDHFCO_10185
   KEGG R03991; MetaNetX MNXR95203

6. Decanoyl-CoA:acetyl-CoA C-acyltransferase, EC 2.3.1.9, 2.3.1.16
   Acetyl-CoA + Decanoyl-CoA ⇌ CoA + 3-Oxododecanoyl-CoA  (cytosol)
   Genes: KDHFCO_04870 or KDHFCO_10185
   KEGG R04742; MetaNetX MNXR95200

7. Hexanoyl-CoA:acetyl-CoA C-acyltransferase, EC 2.3.1.9, 2.3.1.16
   Acetyl-CoA + Hexanoyl-CoA ⇌ CoA + 3-Oxooctanoyl-CoA  (cytosol)
   Genes: KDHFCO_04870 or KDHFCO_10185
   KEGG R04747; MetaNetX MNXR109092

8. rxn03796, EC 2.3.1.9, 2.3.1.16
   CoA + Benzoyl acetyl-CoA ⇌ H+ + Acetyl-CoA + Benzoyl-CoA  (cytosol)
   Genes: KDHFCO_04870 or KDHFCO_10185
   KEGG R05506; MetaNetX MNXR109642

9. Acyl-CoA:acetyl-CoA C-acyltransferase, EC 2.3.1.9, 2.3.1.16
   Acetyl-CoA + Acyl-CoA ⇌ CoA + 3-Oxoacyl-CoA  (cytosol)
   Genes: KDHFCO_04870 or KDHFCO_10185
   KEGG R00391; MetaNetX MNXR100928

10. Lauroyl-CoA:acetyl-CoA C-acyltransferase, EC 2.3.1.9, 2.3.1.16
   Acetyl-CoA + Lauroyl-CoA ⇌ CoA + 3-Oxotetradecanoyl-CoA  (cytosol)
   Genes: KDHFCO_04870 or KDHFCO_10185
   KEGG R03858; MetaNetX MNXR95201

11. rxn07681, EC 2.3.1.9, 2.3.1.16
   Acetyl-CoA + OPC6-CoA ⇌ CoA + 3-Oxo-OPC8-CoA  (cytosol)
   Genes: KDHFCO_04870 or KDHFCO_10185
   KEGG R07891; MetaNetX MNXR111474

12. rxn07685, EC 2.3.1.9, 2.3.1.16
   Acetyl-CoA + OPC4-CoA ⇌ CoA + 3-Oxo-OPC6-CoA  (cytosol)
   Genes: KDHFCO_04870 or KDHFCO_10185
   KEGG R07895; MetaNetX MNXR111478

13. rxn07689, EC 2.3.1.9, 2.3.1.16
   Acetyl-CoA + (+)-7-Isojasmonic acid CoA ⇌ CoA + 3-Oxo-OPC4-CoA  (cytosol)
   Genes: KDHFCO_04870 or KDHFCO_10185
   KEGG R07899; MetaNetX MNXR111482

14. rxn07727, EC 2.3.1.9, 2.3.1.16
   Acetyl-CoA + (4Z,7Z,10Z,13Z,16Z,19Z)-Docosahexaenoyl-CoA ⇌ CoA + (6Z,9Z,12Z,15Z,18Z,21Z)-3-Oxotetracosahexa-6,9,12,15,18,21-enoyl-CoA  (cytosol)
   Genes: KDHFCO_04870 or KDHFCO_10185
   KEGG R07937; MetaNetX MNXR111520

15. rxn07743, EC 2.3.1.9, 2.3.1.16
   Acetyl-CoA + (4Z,7Z,10Z,13Z,16Z)-Docosapentaenoyl-CoA ⇌ CoA + (6Z,9Z,12Z,15Z,18Z)-3-Oxotetracosapenta-6,9,12,15,18-enoyl-CoA  (cytosol)
   Genes: KDHFCO_04870 or KDHFCO_10185
   KEGG R07953; MetaNetX MNXR111536

16. 7-methyl-3-oxo-6-octenoyl-CoA:acetyl-CoA C-acyltransferase, EC 2.3.1.9, 2.3.1.16
   CoA + 7-Methyl-3-oxo-6-octenoyl-CoA ⇌ Acetyl-CoA + 5-Methylhex-4-enoyl-CoA  (cytosol)
   Genes: KDHFCO_04870 or KDHFCO_10185
   KEGG R08091; MetaNetX MNXR111670

17. 3-methylcrotonyl-CoA:acetyl-CoA C-acyltransferase, EC 2.3.1.9, 2.3.1.16
   CoA + 5-Methyl-3-oxo-4-hexenoyl-CoA ⇌ H+ + Acetyl-CoA + Dimethylacryloyl-CoA  (cytosol)
   Genes: KDHFCO_04870 or KDHFCO_10185
   KEGG R08095; MetaNetX MNXR111674

18. acetyl-CoA C-acyltransferase, putative / 3-ketoacyl-CoA thiolase, putative, EC 2.3.1.9, 2.3.1.16
   CoA + 3alpha,7alpha-Dihydroxy-5beta-24-oxocholestanoyl-CoA → Propionyl-CoA + Chenodeoxyglycocholoyl-CoA  (cytosol)
   Genes: KDHFCO_04870 or KDHFCO_10185

19. 3-ketoacyl-CoA thiolase, EC 2.3.1.9, 2.3.1.16
   CoA + 3-Oxostearoyl-CoA → H+ + Acetyl-CoA + Palmitoyl-CoA  (cytosol)
   Genes: KDHFCO_04870 or KDHFCO_10185

Genes: KDHFCO_04870, KDHFCO_10185